One subsystem of Tepidimicrobiaceae_MAG_10__testmultiplegenomes_RAST_fbamodel_SEED_model (TheMEMOLab/SalmonMicrobialGenomeAtlas_SMGA), a genome-scale metabolic model of an organism or community that the file does not name: 11 reactions and 10 genes.
The model file names no subsystems; reactions are grouped by the subsystem or pathway that their identifiers have in BiGG, VMH, KEGG or MetaCyc, so a group may be only a fragment of its pathway.

1. ATP oxaloacetate carboxy lyase transphosphorylatingphosphoenolpyruvate forming, EC 4.1.1.49
   ATP + Oxaloacetate → ADP + CO2 + Phosphoenolpyruvate  (cytosol_0)
   Genes: Tepidimicrobiaceae_MAG_10__testmultiplegenomes.RAST.CDS.1642

2. ATP pyruvate 2 O phosphotransferase, EC 2.7.1.40
   ADP + Phosphoenolpyruvate + H+ → ATP + Pyruvate  (cytosol_0)
   Genes: Tepidimicrobiaceae_MAG_10__testmultiplegenomes.RAST.CDS.1334

3. 2 phospho D glycerate hydro lyase phosphoenolpyruvate forming, EC 4.2.1.11
   2-Phospho-D-glycerate ⇌ H2O + Phosphoenolpyruvate  (cytosol_0)
   Genes: Tepidimicrobiaceae_MAG_10__testmultiplegenomes.RAST.CDS.1683

4. D-Glyceraldehyde-3-phosphate:NAD+ oxidoreductase(phosphorylating), EC 1.2.1.12, 1.2.1.59
   NAD + Phosphate + Glyceraldehyde3-phosphate ⇌ NADH + H+ + 1,3-Bisphospho-D-glycerate  (cytosol_0)
   Genes: Tepidimicrobiaceae_MAG_10__testmultiplegenomes.RAST.CDS.49

5. ATP:3-phospho-D-glycerate 1-phosphotransferase, EC 2.7.2.3
   ATP + 3-Phosphoglycerate ⇌ ADP + 1,3-Bisphospho-D-glycerate  (cytosol_0)
   Genes: Tepidimicrobiaceae_MAG_10__testmultiplegenomes.RAST.CDS.1686 or Tepidimicrobiaceae_MAG_10__testmultiplegenomes.RAST.CDS.48

6. beta-D-Glucose 6-phosphate ketol-isomerase, EC 5.3.1.9
   beta-D-Glucose 6-phosphate ⇌ D-fructose-6-phosphate  (cytosol_0)
   Genes: Tepidimicrobiaceae_MAG_10__testmultiplegenomes.RAST.CDS.400

7. D glyceraldehyde 3 phosphate aldose ketose isomerase, EC 5.3.1.1
   Glyceraldehyde3-phosphate ⇌ Glycerone-phosphate  (cytosol_0)
   Genes: Tepidimicrobiaceae_MAG_10__testmultiplegenomes.RAST.CDS.1685

8. 2-Phospho-D-glycerate 2,3-phosphomutase, EC 5.4.2.1, 5.4.2.11, 5.4.2.12
   2-Phospho-D-glycerate ⇌ 3-Phosphoglycerate  (cytosol_0)
   Genes: Tepidimicrobiaceae_MAG_10__testmultiplegenomes.RAST.CDS.1684

9. Ethanol:NAD+ oxidoreductase, EC 1.1.1.1, 1.1.1.71
   NAD + Ethanol ⇌ NADH + H+ + Acetaldehyde  (cytosol_0)
   Genes: Tepidimicrobiaceae_MAG_10__testmultiplegenomes.RAST.CDS.1140

10. Acetate:CoA ligase (ADP-forming), EC 6.2.1.13
   ADP + Acetyl-CoA + Phosphate → CoA + ATP + Acetate  (cytosol_0)
   Genes: unknown gene

11. alpha-D-Glucose 1-phosphate 1,6-phosphomutase, EC 5.4.2.2, 5.4.2.5
   D-glucose-6-phosphate → Glucose-1-phosphate  (cytosol_0)
   Genes: unknown gene

Subsystem: Glycolysis / Gluconeogenesis